Nucleotide metabolism - Coxiella burnetii CbuG_Q212
KEGG pathway cbg01232
Organism: Coxiella burnetii CbuG_Q212 (Prokaryotes > Bacteria > other Gammaproteobacteria > Coxiella)
Projected from a reference pathway through KEGG orthologs, so not all of it need apply to this organism.
Class: Pathway map

[Deoxyribonucleotide biosynthesis, ADP/GDP/CDP/UDP => dATP/dGTP/dCTP/dUTP (module M00053, complete in this genome)]
Step 1: ADP => dADP. dADP + Thioredoxin disulfide + H2O <=> Thioredoxin + ADP (R02017, EC 1.17.4.1). Catalysed by ribonucleoside-diphosphate reductase alpha chain: nrdA (CbuG_0457); ribonucleoside-diphosphate reductase beta chain: nrdB (CbuG_0456).
Step 2: dADP <=> dATP. ATP + dADP <=> ADP + dATP (R01137, EC 2.7.4.6). Catalysed by nucleoside-diphosphate kinase: ndk (CbuG_0754).
Step 3: New starting compound: GDP => dGDP. dGDP + Thioredoxin disulfide + H2O <=> GDP + Thioredoxin (R02019, EC 1.17.4.1). Catalysed by ribonucleoside-diphosphate reductase alpha chain: nrdA; ribonucleoside-diphosphate reductase beta chain: nrdB.
Step 4: dGDP <=> dGTP. ATP + dGDP <=> ADP + dGTP (R01857, EC 2.7.4.6). Catalysed by nucleoside-diphosphate kinase: ndk.
Step 5: New starting compound: CDP => dCDP. dCDP + Thioredoxin disulfide + H2O <=> Thioredoxin + CDP (R02024, EC 1.17.4.1). Catalysed by ribonucleoside-diphosphate reductase alpha chain: nrdA; ribonucleoside-diphosphate reductase beta chain: nrdB.
Step 6: dCDP <=> dCTP. ATP + dCDP <=> ADP + dCTP (R02326, EC 2.7.4.6). Catalysed by nucleoside-diphosphate kinase: ndk.
Step 7: New starting compound: UDP <=> dUDP. dUDP + Thioredoxin disulfide + H2O <=> Thioredoxin + UDP (R02018, EC 1.17.4.1). Catalysed by ribonucleoside-diphosphate reductase alpha chain: nrdA; ribonucleoside-diphosphate reductase beta chain: nrdB.
Step 8: dUDP <=> dUTP. ATP + dUDP <=> ADP + dUTP (R02331, EC 2.7.4.6). Catalysed by nucleoside-diphosphate kinase: ndk.

[Pyrimidine deoxyribonucleotide biosynthesis, UDP => dTTP (module M00938, complete in this genome)]
Step 1: UDP <=> dUDP. Reaction R02018 (nrdA, nrdB), as in step 7 of module M00053.
Step 2: dUDP <=> dUTP. Reaction R02331 (ndk), as in step 8 of module M00053.
Step 3: dUTP => dUMP. dUTP + H2O <=> dUMP + Diphosphate (R02100, EC 3.6.1.23). Catalysed by dUTP diphosphatase: dut (CbuG_1712).
Step 4: dUMP => dTMP. dUMP + 5,10-Methylenetetrahydrofolate <=> Dihydrofolate + dTMP (R02101, EC 2.1.1.45). Catalysed by thymidylate synthase: thyA (CbuG_0464).
Step 5: dTMP => dTDP. ATP + dTMP <=> ADP + dTDP (R02094, EC 2.7.4.9). Catalysed by dTMP kinase: tmk (CbuG_1514).
Step 6: dTDP <=> dTTP. ATP + dTDP <=> ADP + dTTP (R02093, EC 2.7.4.6). Catalysed by nucleoside-diphosphate kinase: ndk.

[Guanine ribonucleotide biosynthesis, IMP => GDP,GTP (module M00050, complete in this genome)]
Step 1: IMP => Xanthosine 5'-phosphate. IMP + NAD+ + H2O <=> Xanthosine 5'-phosphate + NADH + H+ (R01130, EC 1.1.1.205). Catalysed by IMP dehydrogenase: guaB (CbuG_0666).
Step 2: Xanthosine 5'-phosphate => GMP. ATP + Xanthosine 5'-phosphate + Ammonia <=> AMP + Diphosphate + GMP (R01230, EC 6.3.5.2). Catalysed by GMP synthase (glutamine-hydrolysing): guaA (CbuG_0667), CbuG_1232. Alternatively: ATP + Xanthosine 5'-phosphate + L-Glutamine + H2O <=> AMP + Diphosphate + GMP + L-Glutamate (R01231, EC 6.3.5.2). Catalysed by GMP synthase (glutamine-hydrolysing): guaA, CbuG_1232.
Step 3: GMP <=> GDP. ATP + GMP <=> ADP + GDP (R00332, EC 2.7.4.8). Catalysed by guanylate kinase: gmk (CbuG_1704).
Step 4: GDP <=> GTP. ATP + GDP <=> ADP + GTP (R00330, EC 2.7.4.6). Catalysed by nucleoside-diphosphate kinase: ndk.

[Pyrimidine ribonucleotide biosynthesis, UMP => UDP/UTP,CDP/CTP (module M00052, complete in this genome)]
Step 1: UMP <=> UDP. ATP + UMP <=> ADP + UDP (R00158, EC 2.7.4.22). Catalysed by uridylate kinase: pyrH (CbuG_0627).
Step 2: UDP <=> UTP. ATP + UDP <=> ADP + UTP (R00156, EC 2.7.4.6). Catalysed by nucleoside-diphosphate kinase: ndk.
Step 3: UTP => CTP. ATP + UTP + Ammonia <=> ADP + Orthophosphate + CTP (R00571, EC 6.3.4.2). Catalysed by CTP synthase: pyrG (CbuG_0340). Alternatively: ATP + UTP + L-Glutamine + H2O <=> ADP + Orthophosphate + CTP + L-Glutamate (R00573, EC 6.3.4.2). Catalysed by CTP synthase: pyrG.
Step 4: CTP <=> CDP. ATP + CDP <=> ADP + CTP (R00570, EC 2.7.4.6). Catalysed by nucleoside-diphosphate kinase: ndk.

[Adenine ribonucleotide biosynthesis, IMP => ADP,ATP (module M00049, complete in this genome)]
Step 1: IMP => N6-(1,2-Dicarboxyethyl)-AMP. GTP + IMP + L-Aspartate <=> GDP + Orthophosphate + N6-(1,2-Dicarboxyethyl)-AMP (R01135, EC 6.3.4.4). Catalysed by adenylosuccinate synthase: purA (CbuG_1009).
Step 2: N6-(1,2-Dicarboxyethyl)-AMP => AMP. N6-(1,2-Dicarboxyethyl)-AMP <=> Fumarate + AMP (R01083, EC 4.3.2.2). Catalysed by adenylosuccinate lyase: purB (CbuG_1177).
Step 3: AMP <=> ADP. ATP + AMP <=> 2 ADP (R00127, EC 2.7.4.3). Catalysed by adenylate kinase: adk (CbuG_1557).
Step 4: ADP <=> ATP. ATP + NDP <=> ADP + Nucleoside triphosphate (R00331, EC 2.7.4.6). Catalysed by nucleoside-diphosphate kinase: ndk.

[Adenine ribonucleotide degradation, AMP => Urate (module M00958, partly present)]
Step 1: AMP => IMP. Reaction R00181. No gene is listed for this step.
Step 2: IMP => Inosine. IMP + H2O <=> Inosine + Orthophosphate (R01126, EC 3.1.3.5). Catalysed by 5'-nucleotidase: CbuG_0777; 5'/3'-nucleotidase: surE (CbuG_0349).
Step 3: From the substrate of step 1: AMP => Adenosine. AMP + H2O <=> Adenosine + Orthophosphate (R00183, EC 3.1.3.5). Catalysed by 5'-nucleotidase: CbuG_0777; 5'/3'-nucleotidase: surE.
Step 4: Adenosine => Inosine. Adenosine + H2O <=> Inosine + Ammonia (R01560, EC 3.5.4.4). Catalysed by purine-nucleoside/S-methyl-5'-thioadenosine phosphorylase / adenosine deaminase: CbuG_1246.
Step 5: Inosine <=> Hypoxanthine. Inosine + Orthophosphate <=> Hypoxanthine + alpha-D-Ribose 1-phosphate (R01863, EC 2.4.2.1). Catalysed by purine-nucleoside phosphorylase: xapA (CbuG_0284); purine-nucleoside/S-methyl-5'-thioadenosine phosphorylase / adenosine deaminase: CbuG_1246.
Step 6: Hypoxanthine => Xanthine. Reaction R01768 or R01769. No gene is listed for this step.
Step 7: Xanthine => Urate. Reaction R02103 or R02107. No gene is listed for this step.

[Guanine ribonucleotide degradation, GMP => Urate (module M00959, partly present)]
Step 1: GMP => Guanosine. GMP + H2O <=> Guanosine + Orthophosphate (R01227, EC 3.1.3.5). Catalysed by 5'-nucleotidase: CbuG_0777; 5'/3'-nucleotidase: surE.
Step 2: Guanosine <=> Guanine. Guanosine + Orthophosphate <=> Guanine + alpha-D-Ribose 1-phosphate (R02147, EC 2.4.2.1). Catalysed by purine-nucleoside phosphorylase: xapA; purine-nucleoside/S-methyl-5'-thioadenosine phosphorylase / adenosine deaminase: CbuG_1246.
Step 3: Guanine => Xanthine. Guanine + H2O <=> Xanthine + Ammonia (R01676, EC 3.5.4.3). Catalysed by guanine deaminase: CbuG_0637.
Step 4: Xanthine => Urate. Reaction R02103 or R02107. No gene is listed for this step.

[Further reactions]
- Hypoxanthine => IMP. IMP + Diphosphate <=> Hypoxanthine + 5-Phospho-alpha-D-ribose 1-diphosphate (R01132, EC 2.4.2.8). Catalysed by hypoxanthine phosphoribosyltransferase: CbuG_0930.
- dGMP => Deoxyguanosine. dGMP + H2O <=> Deoxyguanosine + Orthophosphate (R01968, EC 3.1.3.5). Catalysed by 5'-nucleotidase: CbuG_0777; 5'/3'-nucleotidase: surE.
- Deoxyguanosine <=> Guanine. Deoxyguanosine + Orthophosphate <=> Guanine + 2-Deoxy-D-ribose 1-phosphate (R01969, EC 2.4.2.1). Catalysed by purine-nucleoside phosphorylase: xapA.
- Guanine => GMP. GMP + Diphosphate <=> Guanine + 5-Phospho-alpha-D-ribose 1-diphosphate (R01229, EC 2.4.2.8). Catalysed by hypoxanthine phosphoribosyltransferase: CbuG_0930.
- dGMP <=> dGDP. ATP + dGMP <=> ADP + dGDP (R02090, EC 2.7.4.8). Catalysed by guanylate kinase: gmk.
- UMP => Uridine. UMP + H2O <=> Uridine + Orthophosphate (R00963, EC 3.1.3.5). Catalysed by 5'-nucleotidase: CbuG_0777; 5'/3'-nucleotidase: surE.
- Uridine => UMP. ATP + Uridine <=> ADP + UMP (R00964, EC 2.7.1.48). Catalysed by uridine kinase: udk (CbuG_1130).
- Uridine => UMP. GTP + Uridine <=> GDP + UMP (R00968, EC 2.7.1.48). Catalysed by uridine kinase: udk.
- Uridine <=> Uracil. Uridine + Orthophosphate <=> Uracil + alpha-D-Ribose 1-phosphate (R01876, EC 2.4.2.3). Catalysed by uridine phosphorylase: CbuG_1270.
- CMP => Cytidine. CMP + H2O <=> Cytidine + Orthophosphate (R00511, EC 3.1.3.5). Catalysed by 5'-nucleotidase: CbuG_0777; 5'/3'-nucleotidase: surE.
- Cytidine => CMP. ATP + Cytidine <=> ADP + CMP (R00513, EC 2.7.1.48). Catalysed by uridine kinase: udk.
- CMP <=> CDP. ATP + CMP <=> ADP + CDP (R00512, EC 2.7.4.25). Catalysed by CMP/dCMP kinase: cmk (CbuG_1467).
- Cytidine => CMP. GTP + Cytidine <=> GDP + CMP (R00517, EC 2.7.1.48). Catalysed by uridine kinase: udk.
- dUMP => dUDP. ATP + dUMP <=> ADP + dUDP (R02098, EC 2.7.4.9). Catalysed by dTMP kinase: tmk.
- dUMP => Deoxyuridine. dUMP + H2O <=> Deoxyuridine + Orthophosphate (R02102, EC 3.1.3.5). Catalysed by 5'-nucleotidase: CbuG_0777; 5'/3'-nucleotidase: surE.
- Deoxyuridine => dUMP. ATP + Deoxyuridine <=> ADP + dUMP (R02099, EC 2.7.1.21). Catalysed by thymidine kinase: tdk (CbuG_2070).
- dCMP => Deoxycytidine. dCMP + H2O <=> Deoxycytidine + Orthophosphate (R01664, EC 3.1.3.5). Catalysed by 5'-nucleotidase: CbuG_0777; 5'/3'-nucleotidase: surE.
- dCMP <=> dCDP. ATP + dCMP <=> ADP + dCDP (R01665, EC 2.7.4.25). Catalysed by CMP/dCMP kinase: cmk.
- dCTP => dUTP. dCTP + H2O <=> dUTP + Ammonia (R02325, EC 3.5.4.13). Catalysed by dCTP deaminase: dcd (CbuG_0334).
- dTMP => Thymidine. dTMP + H2O <=> Thymidine + Orthophosphate (R01569, EC 3.1.3.5). Catalysed by 5'-nucleotidase: CbuG_0777; 5'/3'-nucleotidase: surE.
- Thymidine => dTMP. ATP + Thymidine <=> ADP + dTMP (R01567, EC 2.7.1.21). Catalysed by thymidine kinase: tdk.
- Adenosine <=> Adenine. Adenosine + Orthophosphate <=> Adenine + alpha-D-Ribose 1-phosphate (R01561, EC 2.4.2.1). Catalysed by purine-nucleoside phosphorylase: xapA; purine-nucleoside/S-methyl-5'-thioadenosine phosphorylase / adenosine deaminase: CbuG_1246.
- Xanthine => Xanthosine 5'-phosphate. Xanthosine 5'-phosphate + Diphosphate <=> Xanthine + 5-Phospho-alpha-D-ribose 1-diphosphate (R02142, EC 2.4.2.8). Catalysed by hypoxanthine phosphoribosyltransferase: CbuG_0930.
- Xanthosine 5'-phosphate => Xanthosine. Xanthosine 5'-phosphate + H2O <=> Xanthosine + Orthophosphate (R02719, EC 3.1.3.5). Catalysed by 5'-nucleotidase: CbuG_0777; 5'/3'-nucleotidase: surE.
- Xanthosine <=> Xanthine. Xanthosine + Orthophosphate <=> Xanthine + alpha-D-Ribose 1-phosphate (R02297, EC 2.4.2.1). Catalysed by purine-nucleoside phosphorylase: xapA.
- XTP => Xanthosine 5'-phosphate. XTP + H2O <=> Xanthosine 5'-phosphate + Diphosphate (R02720, EC 3.6.1.66). Catalysed by XTP/dITP diphosphohydrolase: CbuG_1968.
- dIDP <=> dITP. ATP + dIDP <=> ADP + dITP (R03530, EC 2.7.4.6). Catalysed by nucleoside-diphosphate kinase: ndk.
- dITP => 2'-Deoxyinosine 5'-phosphate. dITP + H2O <=> 2'-Deoxyinosine 5'-phosphate + Diphosphate (R03531, EC 3.6.1.66). Catalysed by XTP/dITP diphosphohydrolase: CbuG_1968.
- 2'-Deoxyinosine 5'-phosphate => Deoxyinosine. 2'-Deoxyinosine 5'-phosphate + H2O <=> Deoxyinosine + Orthophosphate (R12958, EC 3.1.3.5). Catalysed by 5'-nucleotidase: CbuG_0777; 5'/3'-nucleotidase: surE.
- Deoxyinosine <=> Hypoxanthine. Deoxyinosine + Orthophosphate <=> Hypoxanthine + 2-Deoxy-D-ribose 1-phosphate (R02748, EC 2.4.2.1). Catalysed by purine-nucleoside phosphorylase: xapA.
- IDP <=> ITP. ATP + IDP <=> ADP + ITP (R00722, EC 2.7.4.6). Catalysed by nucleoside-diphosphate kinase: ndk.
- dAMP <=> dADP. ATP + dAMP <=> ADP + dADP (R01547, EC 2.7.4.3). Catalysed by adenylate kinase: adk.
- dAMP => Deoxyadenosine. dAMP + H2O <=> Deoxyadenosine + Orthophosphate (R02088, EC 3.1.3.5). Catalysed by 5'-nucleotidase: CbuG_0777; 5'/3'-nucleotidase: surE.
- Deoxyadenosine <=> Adenine. Deoxyadenosine + Orthophosphate <=> Adenine + 2-Deoxy-D-ribose 1-phosphate (R02557, EC 2.4.2.1). Catalysed by purine-nucleoside phosphorylase: xapA.

[Modules complete in this genome]
- Adenine ribonucleotide biosynthesis, IMP => ADP,ATP (M00049)
- Guanine ribonucleotide biosynthesis, IMP => GDP,GTP (M00050)
- Pyrimidine ribonucleotide biosynthesis, UMP => UDP/UTP,CDP/CTP (M00052)
- Deoxyribonucleotide biosynthesis, ADP/GDP/CDP/UDP => dATP/dGTP/dCTP/dUTP (M00053)
- Pyrimidine deoxyribonucleotide biosynthesis, UDP => dTTP (M00938)
